One subsystem of AGORA 1.03 Streptococcus equinus ATCC 9812, a genome-scale metabolic model of Streptococcus equinus ATCC 9812: 12 reactions and 11 genes.

1. L-2-amino-3-oxobutanoate decarboxylation (spontaneous), EC 1.1.1.381
   L-2-amino-3-oxobutanoic acid + H+ -> ammonioacetone + CO2  (cytosol)

2. aspartate kinase, irreversible
   L-aspartate(1-) + ATP -> 4-Phospho-L-aspartate + ADP  (cytosol)
   Genes: 525379.3.peg.1522

3. aspartate-semialdehyde dehydrogenase, EC 1.2.1.11
   L-Aspartate 4-semialdehyde + NADP+ + phosphate <-> 4-Phospho-L-aspartate + H+ + NADPH  (cytosol)
   Genes: 525379.3.peg.86

4. homoserine dehydrogenase (NADH)
   L-homoserine + NAD+ <-> L-Aspartate 4-semialdehyde + H+ + NADH  (cytosol)
   Genes: 525379.3.peg.206

5. homoserine dehydrogenase (NADPH), EC 1.1.1.3
   L-homoserine + NADP+ <-> L-Aspartate 4-semialdehyde + H+ + NADPH  (cytosol)
   Genes: 525379.3.peg.206

6. homoserine kinase, EC 2.7.1.39
   ATP + L-homoserine -> ADP + H+ + O-phosphonato-L-homoserine(2-)  (cytosol)
   Genes: 525379.3.peg.1699 or 525379.3.peg.205

7. Threonine Synthase, EC 4.2.3.1
   H2O + O-phosphonato-L-homoserine(2-) -> phosphate + L-threonine  (cytosol)
   Genes: 525379.3.peg.1385

8. L-Threonine Deaminase, EC 4.3.1.19
   L-threonine -> 2-Oxobutanoate + Ammonium  (cytosol)
   Genes: 525379.3.peg.1542

9. 3-Phospho-D-glycerateNAD+ 2-oxidoreductase
   3-Phospho-D-glycerate + NAD+ <-> 3-phosphonatooxypyruvate(3-) + H+ + NADH  (cytosol)
   Genes: 525379.3.peg.622

10. Phosphoserine Transaminase, EC 2.6.1.52
   3-phosphonatooxypyruvate(3-) + L-glutamate(1-) -> 2-Oxoglutarate + O-Phospho-L-serine  (cytosol)
   Genes: 525379.3.peg.623

11. Phosphoserine Phosphatase (L-Serine), EC 3.1.3.3
   H2O + O-Phospho-L-serine -> phosphate + L-serine  (cytosol)
   Genes: 525379.3.peg.443

12. Glycine Hydroxymethyltransferase, Reversible, EC 2.1.2.1
   L-serine + 5,6,7,8-Tetrahydrofolate <-> Glycine + H2O + 5,10-Methylenetetrahydrofolate  (cytosol)
   Genes: 525379.3.peg.1345

Genes: 525379.3.peg.86, 525379.3.peg.1522, 525379.3.peg.1345, 525379.3.peg.206, 525379.3.peg.1699, 525379.3.peg.205, 525379.3.peg.622, 525379.3.peg.623, 525379.3.peg.443, 525379.3.peg.1542, 525379.3.peg.1385

Subsystem: Glycine, serine, alanine, and threonine metabolism